Threonine and Lysine Metabolism in an organism or community that the file does not name
Subsystem of SRR9219897.asm1 (Gibbons-Lab/2021_microbiome_course_data), a genome-scale metabolic model of an organism or community that the file does not name. It holds 15 reactions and 19 genes.
The model file names no subsystems; reactions are grouped by the subsystem or pathway that their identifiers have in BiGG, VMH, KEGG or MetaCyc, so a group may be only a fragment of its pathway.

1. Aminopropanol dehydrogenase reversible (APPLDHr), EC 1.1.1.75, 2.3.1.37
   Aminoacetone + H+ + Nicotinamide adenine dinucleotide - reduced <-> 1-Aminopropan-2-ol + Nicotinamide adenine dinucleotide  (cytosol)
   Genes: k141_1511_15

2. Aspartate kinase (ASPK), EC 2.7.2.4
   L-Aspartate + ATP <-> 4-Phospho-L-aspartate + ADP  (cytosol)
   Genes: k141_1359_13 or k141_1617_5 or k141_646_30

3. Aspartate-semialdehyde dehydrogenase (ASAD), EC 1.2.1.11
   L-Aspartate 4-semialdehyde + Nicotinamide adenine dinucleotide phosphate + Phosphate <-> 4-Phospho-L-aspartate + H+ + Nicotinamide adenine dinucleotide phosphate - reduced  (cytosol)
   Genes: k141_1359_12

4. L-allo-threonine dehydrogenase (ATHRDHr), EC 1.1.1.381
   L-Allo-threonine + Nicotinamide adenine dinucleotide phosphate <-> L-2-Amino-3-oxobutanoate + H+ + Nicotinamide adenine dinucleotide phosphate - reduced  (cytosol)
   Genes: k141_1469_8 or k141_1535_66

5. Homoserine dehydrogenase (NADPH) (HSDy), EC 1.1.1.3
   L-Homoserine + Nicotinamide adenine dinucleotide phosphate <-> L-Aspartate 4-semialdehyde + H+ + Nicotinamide adenine dinucleotide phosphate - reduced  (cytosol)
   Genes: k141_1359_13 or k141_646_30

6. Dihydrodipicolinate synthase (DHDPS)
   L-Aspartate 4-semialdehyde + Pyruvate -> 2,3-Dihydrodipicolinate + 2 H2O + H+  (cytosol)
   Genes: k141_1359_9

7. Dihydrodipicolinate reductase (NADPH) (DHDPRy), EC 1.3.1.26
   2,3-Dihydrodipicolinate + H+ + Nicotinamide adenine dinucleotide phosphate - reduced -> Nicotinamide adenine dinucleotide phosphate + 2,3,4,5-Tetrahydrodipicolinate  (cytosol)
   Genes: k141_1359_10

8. Tetrahydrodipicolinate succinylase (THDPS), EC 2.3.1.117
   H2O + Succinyl-CoA + 2,3,4,5-Tetrahydrodipicolinate -> Coenzyme A + N-Succinyl-2-L-amino-6-oxoheptanedioate  (cytosol)
   Genes: k141_1359_11

9. Succinyldiaminopimelate transaminase (SDPTA), EC 2.6.1.17
   2-Oxoglutarate + N-Succinyl-LL-2,6-diaminoheptanedioate <-> L-Glutamate + N-Succinyl-2-L-amino-6-oxoheptanedioate  (cytosol)
   Genes: k141_1359_15 or k141_49_29

10. Homoserine kinase (HSK), EC 2.7.1.39
   ATP + L-Homoserine -> ADP + H+ + O-Phospho-L-homoserine  (cytosol)
   Genes: k141_254_15

11. Succinyl-diaminopimelate desuccinylase (SDPDS), EC 3.5.1.18
   H2O + N-Succinyl-LL-2,6-diaminoheptanedioate -> LL-2,6-Diaminoheptanedioate + Succinate  (cytosol)
   Genes: k141_1349_30 or k141_256_84 or k141_430_41

12. Diaminopimelate epimerase (DAPE), EC 5.1.1.7
   LL-2,6-Diaminoheptanedioate <-> Meso-2,6-Diaminoheptanedioate  (cytosol)
   Genes: k141_1359_8

13. Diaminopimelate decarboxylase (DAPDC), EC 4.1.1.20
   Meso-2,6-Diaminoheptanedioate + H+ -> CO2 + L-Lysine  (cytosol)
   Genes: k141_1359_7

14. Threonine aldolase (THRA), EC 4.1.2.48, 4.1.2.5
   L-Threonine -> Acetaldehyde + Glycine  (cytosol)
   Genes: k141_1665_57

15. L-allo-Threonine Aldolase (THRA2)
   L-Allo-threonine -> Acetaldehyde + Glycine  (cytosol)
   Genes: k141_1665_57